One subsystem of 871665.38 (emmamglass/ProbioticsAndWomensHealth), a genome-scale metabolic model of Blautia faecis: 4 reactions and 4 genes.
The model file names no subsystems; reactions are grouped by the subsystem or pathway that their identifiers have in BiGG, VMH, KEGG or MetaCyc, so a group may be only a fragment of its pathway.
Identifiers like bacc:BRDCF_p905 are KEGG genes, often of other species, which seem to stand in for this genome's matching genes.

- UDP-2,3-bis(3-hydroxytetradecanoyl)glucosamine + Lipid X <-> Lipid A disaccharide + UDP in the cytosol. Udp-2,3-Bis(3-Hydroxytetradecanoyl)Glucosamine:2,3-Bis-(3-Hydroxytetradecanoyl)-Alpha-D-Glucosaminyl-1-Phosphate 2,3-Bis(3-Hydroxytetradecanoyl)-Glucosaminyltransferase (EC 2.4.1.182), encoded by bacc:BRDCF_p905.
- kdo2-lipid a + ACP <-> Lauroyl-KDO2-lipid IV(A) + Myristoyl-ACP in the cytosol. Endotoxin Synthesis (myristoyl transferase) (EC 2.3.1.-), encoded by btrh:F543_17070.
- 3-Deoxy-D-manno-octulosonate8-phosphate + H2O -> Phosphate + KDO in the cytosol. 3-Deoxy-Manno-Octulosonate-8-Phosphatase (EC 3.1.3.45), encoded by era:ERE_05920.
- KDO + CTP -> CMP-KDO + PPi + H+ in the cytosol. CTP:3-deoxy-D-manno-octulosonate cytidylyltransferase (EC 2.7.7.38), encoded by lyj:FKV23_08795.

Subsystem: Lipopolysaccharide biosynthesis